One subsystem of iCN1361 (SBRCNottingham/CnecatorGSM), a genome-scale metabolic model of Cupriavidus necator H16: 3 reactions and 44 genes.
The model file names no subsystems; reactions are grouped by the subsystem or pathway that their identifiers have in BiGG, VMH, KEGG or MetaCyc, so a group may be only a fragment of its pathway.

1. RXN66-478, EC 1.1.1.1
   NAD+ + phytol → phytenal + NADH + H+  (cytosol)
   Genes: h16_A1591 or (G_PHG229 and G_PHG230) or h16_B1745 or h16_B0517 or adhP or h16_A3330 or h16_A0861 or h16_B2470 or h16_B1699 or adh or rplK

2. RXN66-479, EC 1.2.1.3
   phytenal + NAD+ + H2O → phytenate + NADH + 2 H+  (cytosol)
   Genes: h16_B0833 or h16_A1495 or h16_A0232 or h16_B2444 or h16_B0322 or h16_A0745 or h16_B0212 or h16_B0421 or h16_B1751 or h16_B0737 or h16_A1114 or exaC or h16_B1735 or h16_B1534

3. RXN66-480, EC 6.2.1.3
   ATP + CoA + phytenate → AMP + phytenoyl-CoA + diphosphate  (cytosol)
   Genes: h16_B1736 or h16_A1197 or h16_A1230 or h16_A2748 or h16_B1239 or h16_A2150 or h16_A2076 or h16_A0866 or h16_A0871 or h16_B0358 or h16_A2807 or h16_A2018 or h16_A1700 or h16_B0404 or h16_A0839 or h16_A2252 or h16_A0285 or h16_B1662

Subsystem: phytol degradation